Lactobacillus plantarum WCFS1 (zimmmermann-kogadeeva-group/GEMsembler): Glutamate metabolism
Organism: Lactiplantibacillus plantarum WCFS1
4 reactions and 4 genes.

- D-Glutamate <-> L-glutamate(1-) in the cytoplasm. glutamate racemase (EC 5.1.1.3), encoded by 220668.9.peg.1919.
- ATP + L-glutamate(1-) + Ammonium -> ADP + L-glutamine + H+ + phosphate in the cytoplasm. Glutamine Synthetase (EC 6.3.1.2), encoded by 220668.9.peg.1332.
- L-glutamate(1-) + H+ -> 4-Aminobutanoate + CO2 in the cytoplasm. Glutamate Decarboxylase (EC 4.1.1.15), encoded by 220668.9.peg.2850.
- L-glutamate(1-) + H2O + NADP+ <-> 2-Oxoglutarate + H+ + NADPH + Ammonium in the cytoplasm. glutamate dehydrogenase (NADP) (EC 1.4.1.4), encoded by 220668.9.peg.988.

Genes: 220668.9.peg.1332, 220668.9.peg.2850, 220668.9.peg.988, 220668.9.peg.1919